AGORA 1.03 Methylobacterium mesophilicum SR1.6/6: Glutathione metabolism
Organism: Methylobacterium mesophilicum SR1.6/6
9 reactions and 14 genes.

reaction | equation | compartment | EC | gene rule | PMID
Alanyl Aminopeptidase (Cys-Gly) | L-cysteinylglycine + H2O → L-cysteine + Glycine | cytosol | 3.4.11.1, 3.4.11.2, 3.4.11.23 | g.32388.CDS.2483 or g.32388.CDS.698 or g.32388.CDS.5665 or g.32388.CDS.1727 | -
Gamma-Glutamylcysteine Synthetase | ATP + L-cysteine + L-glutamate(1-) → ADP + gamma-L-Glutamyl-L-cysteine + H+ + phosphate | cytosol | 6.3.2.2 | g.32388.CDS.64 | -
Glutathione Synthetase | ATP + gamma-L-Glutamyl-L-cysteine + Glycine → ADP + Reduced glutathione + H+ + phosphate | cytosol | 6.3.2.3 | g.32388.CDS.3759 | -
Glutathione Peroxidase | 2 Reduced glutathione + Hydrogen peroxide → Oxidized glutathione + 2 H2O | cytosol | - | (g.32388.CDS.3313 or g.32388.CDS.5292) or (g.32388.CDS.3313 or g.32388.CDS.5292) | -
glutathione disulfide reductase | 2 Reduced glutathione + NADP+ ⇌ Oxidized glutathione + H+ + NADPH | cytosol | - | g.32388.CDS.1044 | -
5-Oxoproline Amidohydrolase (ATP-Hydrolysing) (Ir) | 5-oxoprolinate + ATP + 2 H2O → ADP + L-glutamate(1-) + H+ + phosphate | cytosol | - | g.32388.CDS.3827 | -
(5-Glutamyl)-peptide:amino-acid 5-glutamyltransferase | L-3-Cyanoalanine + L-glutamate(1-) + H+ ⇌ gamma-Glutamyl-beta-cyanoalanine + H2O | cytosol | - | g.32388.CDS.3296 or g.32388.CDS.4605 or g.32388.CDS.1963 or g.32388.CDS.1241 | -
(5-Glutamyl)-peptide:amino-acid 5-glutamyltransferase | L-3-Cyanoalanine + L-glutamate(1-) + 2 H+ → gamma-Glutamyl-3-aminopropiononitrile + CO2 + H2O | cytosol | - | g.32388.CDS.1241 or g.32388.CDS.1963 or g.32388.CDS.4605 or g.32388.CDS.3296 | -
Gamma-glutamyltransferase | L-cysteinylglycine + L-glutamate(1-) → Reduced glutathione + H2O | cytosol | - | g.32388.CDS.3296 or g.32388.CDS.4605 or g.32388.CDS.1963 or g.32388.CDS.1241 | -

Genes: g.32388.CDS.3296, g.32388.CDS.4605, g.32388.CDS.1963, g.32388.CDS.1241, g.32388.CDS.2483, g.32388.CDS.698, g.32388.CDS.5665, g.32388.CDS.1727, g.32388.CDS.64, g.32388.CDS.3313, g.32388.CDS.5292, g.32388.CDS.1044, g.32388.CDS.3759, g.32388.CDS.3827